One subsystem of AGORA2 Bacillus cereus VD148, a genome-scale metabolic model of Bacillus cereus VD148, version 2.01: 3 reactions and 8 genes.

1. geranyl-diphosphate diphosphate-lyase [(3R)-linalool-forming]
   Geranyl diphosphate + Water <-> (3R)-Linalool + Diphosphate  (cytosol)
   Genes: WP_000684760.1 or IK3_RS19765

2. geranial:NAD+ oxidoreductase
   Water + Nicotinamide adenine dinucleotide + trans-Citral <-> Geranic acid + 2 proton + Nicotinamide adenine dinucleotide - reduced  (cytosol)
   Genes: IK3_RS08645 or WP_000414844.1 or IK3_RS15610 or WP_000039424.1

3. 3-hydroxy-5-methylhex-4-enoyl-CoA:NAD+ oxidoreductase
   3-Hydroxy-5-methylhex-4-enoyl-CoA + Nicotinamide adenine dinucleotide <-> 5-Methyl-3-oxo-4-hexenoyl-CoA + proton + Nicotinamide adenine dinucleotide - reduced  (cytosol)
   Genes: IK3_RS02675 or WP_000486351.1

Genes: WP_000684760.1, IK3_RS19765, IK3_RS08645, WP_000414844.1, IK3_RS15610, WP_000039424.1, IK3_RS02675, WP_000486351.1

Subsystem: Geraniol degradation